Riboflavin metabolism in Streptococcus pyogenes STAB1102
Subsystem of 1437008.3 (emmamglass/PATHGENN), a genome-scale metabolic model of Streptococcus pyogenes STAB1102. It holds 4 reactions and 8 genes.
The model file names no subsystems; reactions are grouped by the subsystem or pathway that their identifiers have in BiGG, VMH, KEGG or MetaCyc, so a group may be only a fragment of its pathway.
Identifiers like bay:RBAM_004270 are KEGG genes, often of other species, which seem to stand in for this genome's matching genes.

reaction | equation | compartment | EC | gene rule | PMID
5-amino-6-(5-phosphoribitylamino)uracil phosphatase | 5-Amino-6--5-phosphoribitylaminouracil + H2O -> 4--1-D-Ribitylamino-5-aminouracil + Phosphate | cytosol | 3.1.3.-, 3.1.3.104 | bay:RBAM_004270 or grc:GI584_04665 or vpn:A21D_00197 or spg:SpyM3_1510 or bmet:BMMGA3_09445 | -
Fmn Hydrolase | H2O + FMN -> Riboflavin + Phosphate + H+ | cytosol | 3.1.3.-, 3.1.3.102, 3.1.3.2 | spy:SPy_1113 | -
ATP:riboflavin 5'-phosphotransferase | ATP + Riboflavin <-> ADP + FMN | cytosol | 2.7.1.26 | sbr:SY1_23010 or spy:SPy_1250 | -
ATP:FMN adenylyltransferase | ATP + FMN -> FAD + PPi | cytosol | 2.7.7.2 | sbr:SY1_23010 or spy:SPy_1250 | -